Pyruvate metabolism in Streptococcus pneumoniae GA49447
Subsystem of AGORA2 Streptococcus pneumoniae GA49447, a genome-scale metabolic model of Streptococcus pneumoniae GA49447, version 2.01. It holds 15 reactions and 18 genes.

1. acetaldehyde dehydrogenase (acetylating) (ACALD), EC 1.2.1.10
   Acetaldehyde + CoA + NAD+ <=> Acetyl-CoA + H+ + NADH  (cytosol)
   Genes: SPAR113_RS13490

2. Acetyl-CoA:carbon-dioxide ligase (ADP-forming) (ACCOACL), EC 6.4.1.2
   Acetyl-CoA + Carboxybiotin-carboxyl-carrier protein => Holocarboxylase (biotin covalent bound to Lys residue of apoC) + Malonyl-CoA  (cytosol)
   Genes: SPAR113_RS05820 and SPAR113_RS05825

3. phosphotransacetylase (PTAr), EC 2.3.1.8
   Acetyl-CoA + phosphate <=> Acetyl phosphate + CoA  (cytosol)
   Genes: SPAR113_RS09010

4. acetate kinase (ACKr), EC 2.7.2.1
   Acetate + ATP <=> Acetyl phosphate + ADP  (cytosol)
   Genes: SPAR113_RS13575

5. alcohol dehydrogenase (glycerol) (ALCD19), EC 1.1.1.1
   D-Glyceraldehyde + H+ + NADH <=> Glycerol + NAD+  (cytosol)
   Genes: SPAR113_RS12470 or SPAR113_RS05190 or SPAR113_RS13490

6. Lactaldehyde Dehydrogenase (LCADi), EC 1.2.1.22
   H2O + (S)-lactaldehyde + NAD+ => 2 H+ + L-lactate + NADH  (cytosol)
   Genes: SPAR113_RS14290

7. L-Lactate dehydrogenase, irreversible (L_LACD)
   2 Ferricytochrome c + L-lactate => 2 Ferrocytochrome C + 2 H+ + Pyruvate  (cytosol)
   Genes: SPAR113_RS09495

8. pyruvate formate lyase (PFL), EC 2.3.1.54
   CoA + Pyruvate => Acetyl-CoA + Formate  (cytosol)
   Genes: (SPAR113_RS05980 or SPAR113_RS05030) or (SPAR113_RS13180 or SPAR113_RS05000)

9. pyruvate oxidase (PYROX), EC 1.2.3.3
   H+ + O2 + phosphate + Pyruvate => Acetyl phosphate + CO2 + Hydrogen peroxide  (cytosol)
   Genes: SPAR113_RS07135

10. L-Lactate dehydrogenase (ubiquinone) (L_LACD2), EC 1.1.2.3
   L-lactate + Ubiquinone-8 => Pyruvate + Ubiquinol-8  (cytosol)
   Genes: SPAR113_RS09495

11. L-Lactate dehydrogenase (menaquinone) (L_LACD3), EC 1.1.2.3
   L-lactate + Menaquinone 8 => Menaquinol 8 + Pyruvate  (cytosol)
   Genes: SPAR113_RS09495

12. phosphoenolpyruvate carboxylase, reversible (PPCr), EC 4.1.1.31
   H+ + Oxaloacetate + phosphate <=> CO2 + H2O + Phosphoenolpyruvate  (cytosol)
   Genes: SPAR113_RS08835

13. Dihydroxyacetone phosphotransferase (DHAPT), EC 2.7.1.121
   glycerone + Phosphoenolpyruvate => Dihydroxyacetone phosphate + Pyruvate  (cytosol)
   Genes: SPAR113_RS09300 or SPAR113_RS09300

14. Hydroxyacylglutathione Hydrolase (GLYOX), EC 3.1.2.6
   H2O + (R)-S-lactoylglutathionate(1-) => Reduced glutathione + H+ + D-lactate  (cytosol)
   Genes: SPAR113_RS11505

15. Lactoylglutathione Lyase (LGTHL), EC 4.4.1.5
   Reduced glutathione + methylglyoxal => (R)-S-lactoylglutathionate(1-)  (cytosol)
   Genes: SPAR113_RS08260

Genes: SPAR113_RS13490, SPAR113_RS05820, SPAR113_RS05825, SPAR113_RS13575, SPAR113_RS12470, SPAR113_RS05190, SPAR113_RS09300, SPAR113_RS11505, SPAR113_RS14290, SPAR113_RS08260, SPAR113_RS09495, SPAR113_RS05980, SPAR113_RS05030, SPAR113_RS13180, SPAR113_RS05000, SPAR113_RS08835, SPAR113_RS09010, SPAR113_RS07135